mutant_purE (IdunBurgos/SteadierCom-Case-Studies): Oxidative Phosphorylation
Organism: an organism or community that the file does not name
52 reactions and 103 genes.
The model file names no subsystems; reactions are grouped by the subsystem or pathway that their identifiers have in BiGG, VMH, KEGG or MetaCyc, so a group may be only a fragment of its pathway.

- Glycerol 3-phosphate + Ubiquinone-8 => Dihydroxyacetone phosphate + Ubiquinol-8 in the cytosol. Glycerol-3-phosphate dehydrogenase (ubiquinone-8), encoded by (glpC and glpB and glpA) or glpD.
- Gamma-butyrobetainyl-CoA + L-Carnitine <=> L-Carnitinyl-CoA + Gamma-butyrobetaine in the cytosol. Gamma-butyrobetainyl-CoA: carnitine CoA transferase (EC 2.8.3.21), encoded by caiB.
- L-Carnitine + Crotonobetainyl-CoA <=> L-Carnitinyl-CoA + Crotonobetaine in the cytosol. Crotonobetainyl-CoA: carnitine CoA transferase (EC 2.8.3.21), encoded by caiB.
- L-Carnitinyl-CoA <=> Crotonobetainyl-CoA + H2O in the cytosol. Carnityl-CoA dehydratse (EC 4.2.1.149), encoded by caiD.
- L-Carnitinyl-CoA <=> D-carnitinyl-CoA in the cytosol. Carnitine-CoA racemase (EC 5.1.1), encoded by caiD.
- ATP + CoA + Crotonobetaine => ADP + Crotonobetainyl-CoA + Phosphate in the cytosol. Crotonobetaine-CoA Ligase, encoded by caiC.
- H+ + NADPH + Oxidized thioredoxin => NADP+ + Reduced thioredoxin in the cytosol. Thioredoxin reductase (NADPH) (EC 1.8.1.9, 1.6.4.5), encoded by (trxB and trxA) or (trxC and trxB).
- NAD+ + NADPH => NADH + NADP+ in the cytosol. NAD transhydrogenase (EC 1.6.1.3, 1.6.1.2, 1.6.1.1), encoded by sthA.
- H+ + NADH + Ubiquinone-8 => NAD+ + Ubiquinol-8 in the cytosol. NADH dehydrogenase (ubiquinone-8 ), encoded by ndh or kefF or chrR or wrbA.
- 2 H+ [periplasm] + NADH [cytosol] + NADP+ [cytosol] => 2 H+ [cytosol] + NAD+ [cytosol] + NADPH [cytosol]. NAD(P) transhydrogenase (periplasm) (EC 1.6.1.1), encoded by pntB and pntA.
- ADP [cytosol] + 4 H+ [periplasm] + Phosphate [cytosol] <=> ATP [cytosol] + H2O [cytosol] + 3 H+ [cytosol]. ATP synthase (four protons for one ATP) (periplasm) (EC 3.6.3.14), encoded by (atpI and atpC and atpG and atpH and atpA and atpD and atpB and atpF and atpE) or (atpC and atpG and atpH and atpA and atpD and atpB and atpF and atpE).
- D-Glucose [periplasm] + H2O [periplasm] + Ubiquinone-8 [cytosol] => D-Gluconate [periplasm] + H+ [periplasm] + Ubiquinol-8 [cytosol]. Glucose dehydrogenase (ubiquinone-8 as acceptor) (periplasm), encoded by gcd or yliI.
- 2 H+ [cytosol] + 0.5 O2 [cytosol] + Ubiquinol-8 [cytosol] => H2O [cytosol] + 2 H+ [periplasm] + Ubiquinone-8 [cytosol]. Cytochrome oxidase bd (ubiquinol-8: 2 protons) (periplasm), encoded by (cbdA and cbdB) or (cydB and cydA and cydX).
- L-Lactate + Ubiquinone-8 => Pyruvate + Ubiquinol-8 in the cytosol. L-Lactate dehydrogenase (ubiquinone) (EC 1.1.2.3), encoded by (ykgG and ykgE and ykgF) or lldD.
- H2O + Pyruvate + Ubiquinone-8 => Acetate + CO2 + Ubiquinol-8 in the cytosol. Pyruvate oxidase, encoded by poxB.
- H+ + NADPH + Ubiquinone-8 => NADP+ + Ubiquinol-8 in the cytosol. NADPH Quinone Reductase (Ubiquinone-8), encoded by mdaB.
- ATP + Diphosphate => ADP + Inorganic triphosphate in the cytosol. Polyphosphate kinase, encoded by ppk.
- ATP + Phosphate => ADP + Diphosphate in the cytosol. Polyphosphate kinase, encoded by ppk.
- 2 H+ [cytosol] + Nitrate [cytosol] + Ubiquinol-8 [cytosol] => H2O [cytosol] + 2 H+ [periplasm] + Nitrite [cytosol] + Ubiquinone-8 [cytosol]. Nitrate reductase (Ubiquinol-8) (periplasm), encoded by (narY and narZ and narW and narV) or (narG and narI and narJ and narH).
- 5 H+ + 3 NADH + Nitrite => 2 H2O + 3 NAD+ + Ammonium in the cytosol. Nitrite Reductase (NADH) (EC 1.7.1.4, 1.7.1.15), encoded by nirD and nirB.
- D-Lactate + Ubiquinone-8 => Pyruvate + Ubiquinol-8 in the cytosol. D-lactate dehydrogenase, encoded by dld.
- 2 O2 + Ubiquinol-8 => 2 H+ + 2 Superoxide anion + Ubiquinone-8 in the cytosol. Quinol monooxygenase (Ubiquinol-8), encoded by ygiN.
- Hydrogen [cytosol] + 2 H+ [cytosol] + Ubiquinone-8 [cytosol] => 2 H+ [periplasm] + Ubiquinol-8 [cytosol]. Hydrogenase (ubiquinone-8: 2 protons) (periplasm), encoded by (hyaB and hyaC and hyaA) or (hybC and hybO and hybA and hybB) or (hycD and hycC and hycB and hycF and hycE and hycG).
- 4 H+ [cytosol] + 0.5 O2 [cytosol] + Ubiquinol-8 [cytosol] => H2O [cytosol] + 4 H+ [periplasm] + Ubiquinone-8 [cytosol]. Cytochrome oxidase bo3 (ubiquinol-8: 4 protons) (periplasm), encoded by cyoA and cyoB and cyoD and cyoC.
- Ubiquinone-8 + Succinate => Fumarate + Ubiquinol-8 in the cytosol. Succinate dehydrogenase (irreversible), encoded by sdhC and sdhD and sdhA and sdhB.
- 4 H+ [cytosol] + NADH [cytosol] + Ubiquinone-8 [cytosol] => 3 H+ [periplasm] + NAD+ [cytosol] + Ubiquinol-8 [cytosol]. NADH dehydrogenase (ubiquinone-8 & 3 protons) (periplasm) (EC 1.6.5.3), encoded by nuoK and nuoM and nuoF and nuoH and nuoL and nuoA and nuoN and nuoB and nuoG and nuoI and nuoC and nuoJ and nuoE.
- ATP + CoA + D-Carnitine => ADP + D-carnitinyl-CoA + Phosphate in the cytosol. D-Carnitine-CoA Ligase, encoded by caiC.
- ATP + CoA + L-Carnitine => ADP + L-Carnitinyl-CoA + Phosphate in the cytosol. Carnitine-CoA Ligase, encoded by caiC.
- Formate [periplasm] + 2 H+ [cytosol] + Ubiquinone-8 [cytosol] => CO2 [periplasm] + H+ [periplasm] + Ubiquinol-8 [cytosol]. Formate dehydrogenase (quinone-8) (periplasm), encoded by (fdoH and fdoG and fdoI) or (fdnG and fdnI and fdnH).
- 2-Demethylmenaquinone 8 + Glycerol 3-phosphate => 2-Demethylmenaquinol 8 + Dihydroxyacetone phosphate in the cytosol. Glycerol-3-phosphate dehydrogenase (demethylmenaquinone-8) (EC 1.1.99.5), encoded by glpC and glpB and glpA.
- 2-Demethylmenaquinol 8 + H+ + Trimethylamine N-oxide => 2-Demethylmenaquinone 8 + H2O + Trimethylamine in the cytosol. Trimethylamine N-oxide reductase (demethylmenaquinol 8), encoded by dmsB and dmsC and dmsA.
- 2-Demethylmenaquinone 8 + H+ + NADH => 2-Demethylmenaquinol 8 + NAD+ in the cytosol. NADH dehydrogenase (demethylmenaquinone-8 & 0 protons), encoded by ndh or wrbA or kefF or chrR.
- 2-Demethylmenaquinol 8 + Dimethyl sulfoxide => 2-Demethylmenaquinone 8 + Dimethyl sulfide + H2O in the cytosol. Dimethyl sulfoxide reductase (Demethylmenaquinol 8), encoded by dmsB and dmsC and dmsA.
- 2-Demethylmenaquinone 8 + H+ + NADPH => 2-Demethylmenaquinol 8 + NADP+ in the cytosol. NADPH Quinone Reductase (2-Demethylmenaquinone-8), encoded by mdaB.
- 2-Demethylmenaquinol 8 [cytosol] + H+ [periplasm] + Trimethylamine N-oxide [periplasm] => 2-Demethylmenaquinone 8 [cytosol] + H2O [periplasm] + Trimethylamine [periplasm]. Trimethylamine N-oxide reductase (demethylmenaquinol 8) (periplasm), encoded by (torA and torC) or (torZ and torY).
- 2-Demethylmenaquinone 8 [cytosol] + Hydrogen [cytosol] + 2 H+ [cytosol] => 2-Demethylmenaquinol 8 [cytosol] + 2 H+ [periplasm]. Hydrogenase (Demethylmenaquinone-8: 2 protons) (periplasm) (EC 1.18.99.1), encoded by (hyaB and hyaC and hyaA) or (hybC and hybO and hybA and hybB).
- 2-Demethylmenaquinol 8 [cytosol] + Dimethyl sulfoxide [periplasm] => 2-Demethylmenaquinone 8 [cytosol] + Dimethyl sulfide [periplasm] + H2O [periplasm]. Dimethyl sulfoxide reductase (Demethylmenaquinol 8) (periplasm), encoded by torZ and torY.
- 2-Demethylmenaquinone 8 [cytosol] + 4 H+ [cytosol] + NADH [cytosol] => 2-Demethylmenaquinol 8 [cytosol] + 3 H+ [periplasm] + NAD+ [cytosol]. NADH dehydrogenase (demethylmenaquinone-8 & 3 protons) (periplasm) (EC 1.6.5.3), encoded by nuoK and nuoM and nuoF and nuoH and nuoL and nuoA and nuoN and nuoB and nuoG and nuoI and nuoC and nuoJ and nuoE.
- H+ + Menaquinone 8 + NADH => Menaquinol 8 + NAD+ in the cytosol. NADH dehydrogenase (menaquinone-8 & 0 protons), encoded by ndh or chrR or kefF or wrbA.
- Dimethyl sulfoxide + Menaquinol 8 => Dimethyl sulfide + H2O + Menaquinone 8 in the cytosol. Dimethyl sulfoxide reductase (Menaquinol 8), encoded by (ynfG and ynfH and ynfF and ynfE) or (dmsB and dmsC and dmsA).
- Glycerol 3-phosphate + Menaquinone 8 => Dihydroxyacetone phosphate + Menaquinol 8 in the cytosol. Glycerol-3-phosphate dehydrogenase (menaquinone-8), encoded by glpC and glpB and glpA.
- H+ + Menaquinol 8 + Trimethylamine N-oxide => H2O + Menaquinone 8 + Trimethylamine in the cytosol. Trimethylamine N-oxide reductase (menaquinol 8), encoded by (dmsB and dmsC and dmsA) or (ynfG and ynfH and ynfF and ynfE).
- Hydrogen [cytosol] + 2 H+ [cytosol] + Menaquinone 8 [cytosol] => 2 H+ [periplasm] + Menaquinol 8 [cytosol]. Hydrogenase (menaquinone8: 2 protons) (periplasm), encoded by (hyaB and hyaC and hyaA) or (hybC and hybO and hybA and hybB).
- 2 H+ [cytosol] + Menaquinol 8 [cytosol] + Nitrate [cytosol] => H2O [cytosol] + 2 H+ [periplasm] + Menaquinone 8 [cytosol] + Nitrite [cytosol]. Nitrate reductase (Menaquinol-8) (periplasm), encoded by (narY and narZ and narW and narV) or (narG and narI and narJ and narH).
- L-Lactate + Menaquinone 8 => Menaquinol 8 + Pyruvate in the cytosol. L-Lactate dehydrogenase (menaquinone) (EC 1.1.2.3), encoded by (ykgE and ykgG and ykgF) or lldD.
- H+ [periplasm] + Menaquinol 8 [cytosol] + Trimethylamine N-oxide [periplasm] => H2O [periplasm] + Menaquinone 8 [cytosol] + Trimethylamine [periplasm]. Trimethylamine N-oxide reductase (menaquinol 8) (periplasm), encoded by (torA and torC) or (torZ and torY).
- H+ + Menaquinone 8 + NADPH => Menaquinol 8 + NADP+ in the cytosol. NADPH Quinone Reductase (Menaquinone-8), encoded by mdaB.
- Dimethyl sulfoxide [periplasm] + Menaquinol 8 [cytosol] => Dimethyl sulfide [periplasm] + H2O [periplasm] + Menaquinone 8 [cytosol]. Dimethyl sulfoxide reductase (Menaquinol 8) (periplasm), encoded by torZ and torY.
- 4 H+ [cytosol] + Menaquinone 8 [cytosol] + NADH [cytosol] => 3 H+ [periplasm] + Menaquinol 8 [cytosol] + NAD+ [cytosol]. NADH dehydrogenase (menaquinone-8 & 3 protons) (periplasm) (EC 1.6.5.3), encoded by nuoK and nuoM and nuoF and nuoH and nuoL and nuoA and nuoN and nuoB and nuoG and nuoI and nuoC and nuoJ and nuoE.
- 2 H+ [cytosol] + Menaquinol 8 [cytosol] + 0.5 O2 [cytosol] => H2O [cytosol] + 2 H+ [periplasm] + Menaquinone 8 [cytosol]. Cytochrome oxidase bd (menaquinol-8: 2 protons) (periplasm), encoded by cbdA and cbdB.
- Formate [periplasm] + 2 H+ [cytosol] + Menaquinone 8 [cytosol] => CO2 [periplasm] + H+ [periplasm] + Menaquinol 8 [cytosol]. Formate Dehydrogenase (menaquinone-8) (periplasm), encoded by (fdnG and fdnI and fdnH) or (fdoH and fdoG and fdoI).
- Menaquinol 8 + 2 O2 => 2 H+ + Menaquinone 8 + 2 Superoxide anion in the cytosol. Quinol monooxygenase (menaquinol 8), encoded by ygiN.

Genes: glpC, glpB, glpA, glpD, poxB, ndh, wrbA, kefF, chrR, ynfG, ynfH, ynfF, ynfE, dmsB, dmsC, dmsA, caiB, caiD, trxB, trxA, trxC, sthA, nirD, nirB, narY, narZ, narW, narV, narG, narI, narJ, narH, pntB, pntA, torA, torC, torZ, torY, atpI, atpC, atpG, atpH, atpA, atpD, atpB, atpF, atpE, gcd, yliI, hyaB, hyaC, hyaA, hybC, hybO, hybA, hybB, cbdA, cbdB, cydB, cydA, cydX, ykgE, ykgG, ykgF, lldD, mdaB, ppk, dld, ygiN, hycD, hycC, hycB, hycF, hycE, hycG, cyoA, cyoB, cyoD, cyoC, sdhC, sdhD, sdhA, sdhB, nuoK, nuoM, nuoF, nuoH, nuoL, nuoA, nuoN, nuoB, nuoG, nuoI, nuoC, nuoJ, nuoE, caiC, fdoH, fdoG, fdoI, fdnG, fdnI, fdnH